Pathway: Biosynthesis of nucleotide sugars - Deinococcus grandis
KEGG pathway dga01250
Organism: Deinococcus grandis (Prokaryotes > Bacteria > Deinococcota > Deinococcus)
Genes are placed on KEGG's reference pathway by orthology. The organism may not use every step.
Class: Pathway map

UDP-MurNAc biosynthesis, Fru-6P => UDP-MurNAc (module M00995, complete in this genome):
1. D-Fructose 6-phosphate => D-Glucosamine 6-phosphate. L-Glutamine + D-Fructose 6-phosphate <=> L-Glutamate + D-Glucosamine 6-phosphate (R00768, EC 2.6.1.16). Catalysed by glutamine---fructose-6-phosphate transaminase (isomerizing): glmS (DEGR_02780), DEGR_34520.
2. D-Glucosamine 6-phosphate => alpha-D-Glucosamine 1-phosphate. alpha-D-Glucosamine 1-phosphate <=> D-Glucosamine 6-phosphate (R02060, EC 5.4.2.10). Catalysed by phosphoglucosamine mutase: glmM (DEGR_12520).
3. alpha-D-Glucosamine 1-phosphate => N-Acetyl-alpha-D-glucosamine 1-phosphate. Acetyl-CoA + alpha-D-Glucosamine 1-phosphate <=> CoA + N-Acetyl-alpha-D-glucosamine 1-phosphate (R05332, EC 2.3.1.157). Catalysed by bifunctional UDP-N-acetylglucosamine pyrophosphorylase / glucosamine-1-phosphate N-acetyltransferase: glmU (DEGR_06340).
4. N-Acetyl-alpha-D-glucosamine 1-phosphate => UDP-N-acetyl-alpha-D-glucosamine. UTP + N-Acetyl-alpha-D-glucosamine 1-phosphate <=> Diphosphate + UDP-N-acetyl-alpha-D-glucosamine (R00416, EC 2.7.7.23). Catalysed by bifunctional UDP-N-acetylglucosamine pyrophosphorylase / glucosamine-1-phosphate N-acetyltransferase: glmU.
5. UDP-N-acetyl-alpha-D-glucosamine => UDP-N-acetyl-3-(1-carboxyvinyl)-D-glucosamine. Phosphoenolpyruvate + UDP-N-acetyl-alpha-D-glucosamine <=> UDP-N-acetyl-3-(1-carboxyvinyl)-D-glucosamine + Orthophosphate (R00660, EC 2.5.1.7). Catalysed by UDP-N-acetylglucosamine 1-carboxyvinyltransferase: murA (DEGR_27130).
6. UDP-N-acetyl-3-(1-carboxyvinyl)-D-glucosamine => UDP-N-acetylmuramate. UDP-N-acetylmuramate + NAD+ <=> UDP-N-acetyl-3-(1-carboxyvinyl)-D-glucosamine + NADH + H+ (R03191, EC 1.3.1.98). Catalysed by UDP-N-acetylmuramate dehydrogenase: murB (DEGR_18860). Alternatively: UDP-N-acetylmuramate + NADP+ <=> UDP-N-acetyl-3-(1-carboxyvinyl)-D-glucosamine + NADPH + H+ (R03192, EC 1.3.1.98). Catalysed by UDP-N-acetylmuramate dehydrogenase: murB.

dTDP-L-Rha biosynthesis, Glc-1P => dTDP-L-Rha (module M00793, complete in this genome):
1. D-Glucose 1-phosphate => dTDP-glucose. dTTP + D-Glucose 1-phosphate <=> Diphosphate + dTDP-glucose (R02328, EC 2.7.7.24). Catalysed by glucose-1-phosphate thymidylyltransferase: DEGR_27260, DEGR_29910, DEGR_30020.
2. dTDP-glucose => dTDP-4-oxo-6-deoxy-D-glucose. dTDP-glucose <=> dTDP-4-oxo-6-deoxy-D-glucose + H2O (R06513, EC 4.2.1.46). Catalysed by dTDP-glucose 4,6-dehydratase: DEGR_29920.
3. dTDP-4-oxo-6-deoxy-D-glucose <=> dTDP-4-dehydro-beta-L-rhamnose (R06514, EC 5.1.3.13). Catalysed by dTDP-4-dehydrorhamnose 3,5-epimerase: DEGR_29900.
4. dTDP-4-dehydro-beta-L-rhamnose => dTDP-L-rhamnose. dTDP-L-rhamnose + NADP+ <=> dTDP-4-dehydro-beta-L-rhamnose + NADPH + H+ (R02777, EC 1.1.1.133). Catalysed by dTDP-4-dehydrorhamnose reductase: DEGR_29890.

UDP-Gal biosynthesis, Gal => UDP-Gal (module M00554, complete in this genome):
1. alpha-D-Galactose => alpha-D-Galactose 1-phosphate. ATP + alpha-D-Galactose <=> ADP + alpha-D-Galactose 1-phosphate (R01092, EC 2.7.1.6). Catalysed by galactokinase: DEGR_14810.
2. alpha-D-Galactose 1-phosphate => UDP-alpha-D-galactose. UDP-glucose + alpha-D-Galactose 1-phosphate <=> D-Glucose 1-phosphate + UDP-alpha-D-galactose (R00955, EC 2.7.7.12). Catalysed by UDPglucose--hexose-1-phosphate uridylyltransferase: DEGR_14820.

UDP-Glc biosynthesis, Glc => UDP-Glc (module M00549, partly present):
1. alpha-D-Glucose => alpha-D-Glucose 6-phosphate. ATP + alpha-D-Glucose <=> ADP + alpha-D-Glucose 6-phosphate (R01786, EC 2.7.1.2). Catalysed by glucokinase: DEGR_01280. Alternatively: Polyphosphate + alpha-D-Glucose <=> Polyphosphate + alpha-D-Glucose 6-phosphate (R02189, EC 2.7.1.63). Catalysed by polyphosphate glucokinase: DEGR_17120.
2. alpha-D-Glucose 6-phosphate => D-Glucose 1-phosphate. D-Glucose 1-phosphate <=> alpha-D-Glucose 6-phosphate (R00959, EC 5.4.2.2). Catalysed by phosphoglucomutase: pgm (DEGR_05770).
3. D-Glucose 1-phosphate => UDP-glucose. Reaction R00289. No gene is listed for this step.

GDP-Man biosynthesis, Fru-6P => GDP-Man (module M01000, partly present):
1. D-Fructose 6-phosphate <=> D-Mannose 6-phosphate. D-Mannose 6-phosphate <=> D-Fructose 6-phosphate (R00772, EC 5.3.1.8). Catalysed by mannose-6-phosphate isomerase: DEGR_33730.
2. D-Mannose 6-phosphate => D-Mannose 1-phosphate. Reaction R01818. No gene is listed for this step.
3. D-Mannose 1-phosphate => GDP-mannose. GTP + D-Mannose 1-phosphate <=> Diphosphate + GDP-mannose (R00885, EC 2.7.7.13). Catalysed by mannose-1-phosphate guanylyltransferase: DEGR_30010, DEGR_34400.

Further reactions:
1,6-Anhydro-N-acetyl-beta-muramate => N-Acetylmuramic acid 6-phosphate. ATP + 1,6-Anhydro-N-acetyl-beta-muramate + H2O <=> ADP + N-Acetylmuramic acid 6-phosphate (R12755, EC 2.7.1.170). Catalysed by anhydro-N-acetylmuramic acid kinase: DEGR_34940.
UDP-N-acetyl-alpha-D-glucosamine <=> UDP-N-acetyl-D-mannosamine (R00420, EC 5.1.3.14). Catalysed by UDP-N-acetylglucosamine 2-epimerase (non-hydrolysing): DEGR_16930.
UDP-glucose <=> UDP-alpha-D-galactose (R00291, EC 5.1.3.2). Catalysed by UDP-glucose 4-epimerase: DEGR_00830.
D-Glucose 1-phosphate => ADP-glucose. ATP + D-Glucose 1-phosphate <=> Diphosphate + ADP-glucose (R00948, EC 2.7.7.27). Catalysed by glucose-1-phosphate adenylyltransferase: DEGR_07910, glgC (DEGR_16900).
alpha-D-Glucose 6-phosphate <=> D-Fructose 6-phosphate (R13199, EC 5.3.1.9). Catalysed by glucose-6-phosphate isomerase: pgi (DEGR_08630).
D-Fructose => D-Fructose 6-phosphate. ATP + D-Fructose <=> ADP + D-Fructose 6-phosphate (R00760, EC 2.7.1.4). Catalysed by fructokinase: DEGR_20760.

Modules complete in this genome:
UDP-Gal biosynthesis, Gal => UDP-Gal (M00554)
dTDP-L-Rha biosynthesis, Glc-1P => dTDP-L-Rha (M00793)
UDP-GlcNAc biosynthesis, prokaryotes, Fru-6P => UDP-GlcNAc (M00909)
UDP-MurNAc biosynthesis, Fru-6P => UDP-MurNAc (M00995)
